One subsystem of Gut microbiome atlas model msp_0343, a genome-scale metabolic model of [Clostridium] sp. CAG:413 (metagenomic species pangenome msp_0343): 9 reactions.
The model file names no subsystems; reactions are grouped by the subsystem or pathway that their identifiers have in BiGG, VMH, KEGG or MetaCyc, so a group may be only a fragment of its pathway.

1. ATP:pyruvate,orthophosphate phosphotransferase, EC 2.7.9.1
   PPi + AMP + Phosphoenolpyruvate -> ATP + Phosphate + Pyruvate + H+  (cytosol)

2. Acetyl-CoA:formate C-acetyltransferase, EC 2.3.1.54
   CoA + Pyruvate -> Acetyl-CoA + Formate  (cytosol)

3. (S)-Malate:NADP+ oxidoreductase(oxaloacetate-decarboxylating), EC 1.1.1.38, 1.1.1.39, 1.1.1.40, 4.1.1.3
   NAD + L-Malate <-> NADH + CO2 + Pyruvate  (cytosol)

4. (S)-Malate:NADP+ oxidoreductase(oxaloacetate-decarboxylating), EC 1.1.1.38, 1.1.1.39, 1.1.1.40, 4.1.1.3
   NADP + L-Malate <-> NADPH + CO2 + Pyruvate  (cytosol)

5. (R)-Lactate:NAD+ oxidoreductase, EC 1.1.1.28
   NADH + Pyruvate + H+ -> NAD + D-Lactate  (cytosol)

6. Oxaloacetate carboxy-lyase, EC 4.1.1.3
   Oxaloacetate + H+ -> CO2 + Pyruvate  (cytosol)

7. Acetyl adenylate:CoA ligase (AMP-forming), EC 6.2.1.1
   CoA + Acetyl adenylate -> AMP + Acetyl-CoA  (cytosol)

8. Acetate:CoA ligase (AMP-forming), EC 6.2.1.1
   PPi + Acetyl adenylate -> ATP + Acetate + H+  (cytosol)

9. S-(2-Hydroxyacyl)glutathione hydrolase, EC 3.1.2.6
   H2O + (R)-S-Lactoylglutathione -> GSH + H+ + D-Lactate  (cytosol)

Subsystem: Pyruvate metabolism